Lactobacillus crispatus strain UMNLC6 (Tjmoutinho/Lactobacillus): Exchange and demand reactions
Organism: Lactobacillus crispatus
89 reactions.

Boundary reactions, extracellular, both ways: H+; L-methionine R-oxide; Pb; Glycine; L-alanylglycine; ala-L-Thr-L; ala-L-glu-L; Salicin; Cd2+; GLUM; D-Fructose; Glycerol-3-phosphate; H2O; Cu2+; D-Mannitol; Cys-Gly; Maltose; Glycerol; Gly-Met; Phosphate; L-Methionine; Zn2+; ala-L-asp-L; Sucrose; Dulcose; Gly-Phe; D-Serine; L-Serine; D-Methionine; N-Acetyl-D-glucosamine; Gly-Cys; Ursin; XAN; Gly-Gln; Riboflavin; Amylotriose; Sorbitol; D-Alanine; Mg; D-Mannose; Gly-Tyr; fe3; Na+; Co2+; L-Methionine S-oxide; Hg2+; Ala-Leu; gly-asp-L; D-Glucose; TRHL; HYXN; gly-pro-L; Maltohexaose; Gly-Leu; O2; gly-glu-L; Ala-Gln; Uracil; L-Glutamine; met-L-ala-L; gly-asn-L; K+; Ala-His; Thiamin; CELB; CO2; ocdca; Sulfate; Heme; NADP; L-Valine; L-Lysine; Cl-; Cobinamide; Guanosine; Adenosine; Ca2+; Folate; L-Tryptophan; Putrescine; Dephospho-CoA; Spermidine; CoA; Mn2+; L-Arginine; meso-2,6-Diaminopimelate; L-Isoleucine; Menaquinone 7.
Boundary reactions, cytosol, both ways: Biomass.